One subsystem of Model Exported from COBRA Toolbox (emilpaulitz/PCM), a genome-scale metabolic model of an organism or community that the file does not name: 5926 reactions and 125 genes (part 127 of 225).

3652. photosystem II, EC 1.10.3.9
   2 H2O, water [chloroplast] + 4 H+, proton [chloroplast] + 4 Photon [chloroplast] + 2 Plastoquinone-9 [chloroplast] + 0.00847227 prot_G00024 [chloroplast] + 0.00585607 prot_G00137 [chloroplast] + 0.00852701 prot_G00232 [chloroplast] + 0.0043989 prot_G00284 [chloroplast] + 0.00411388 prot_G00503 [chloroplast] + 0.00354605 prot_G00579 [chloroplast] + 0.0105973 prot_G00800 [chloroplast] + 0.00334461 prot_G00816 [chloroplast] + 0.00721216 prot_G01079 [chloroplast] + 0.0162694 prot_G01576 [chloroplast] + 0.0266649 prot_G01696 [chloroplast] + 0.0118793 prot_G01706 [chloroplast] + 0.0033811 prot_G01722 [chloroplast] + 0.0144323 prot_P56761 [chloroplast] + 0.00342562 prot_P56779 [chloroplast] + 0.00150243 prot_P56781 [chloroplast] + 0.0025454 prot_P56782 [chloroplast] + 0.00239724 prot_P56790 [chloroplast] + 0.00163125 prot_P60129 [chloroplast] + 0.00139477 prot_P61839 [chloroplast] + 0.00161446 prot_P62095 [chloroplast] + 0.00152104 prot_P62100 [chloroplast] + 0.00138054 prot_P62109 [chloroplast] + 0.00172321 prot_P62113 [chloroplast] -> O2, oxygen [chloroplast] + 4 H+, proton [thylakoidLumen] + 2 Plastoquinol-9 [chloroplast]
   Genes: ATTanz_1_CG10190 and ATTanz_1_CG10590 and ATTanz_1_CG10730 and ATTanz_1_CG11460 and ATTanz_1_1G15490 and ATTanz_1_1G42390 and ATTanz_1_1G59910 and ATTanz_1_1G70640 and ATTanz_1_2G14190 and ATTanz_1_2G29960 and ATTanz_1_3G30260 and ATTanz_1_3G46540 and ATTanz_1_4G28350 and AtCg00070 and AtCg00080 and AtCg00220 and AtCg00270 and AtCg00300 and AtCg00550 and AtCg00560 and AtCg00570 and AtCg00580 and AtCg00690 and AtCg00700
   KEGG R09503; MetaNetX MNXR112923

3653. photosystem II, EC 1.10.3.9
   2 H2O, water [chloroplast] + 4 H+, proton [chloroplast] + 4 Photon [chloroplast] + 2 Plastoquinone-9 [chloroplast] + 0.00847227 prot_G00024 [chloroplast] + 0.00585607 prot_G00137 [chloroplast] + 0.00852701 prot_G00232 [chloroplast] + 0.0043989 prot_G00284 [chloroplast] + 0.00411388 prot_G00503 [chloroplast] + 0.00354605 prot_G00579 [chloroplast] + 0.0105973 prot_G00800 [chloroplast] + 0.00334461 prot_G00816 [chloroplast] + 0.00721216 prot_G01079 [chloroplast] + 0.0033811 prot_G01636 [chloroplast] + 0.0266649 prot_G01698 [chloroplast] + 0.0118793 prot_G01726 [chloroplast] + 0.0167511 prot_G01767 [chloroplast] + 0.0144323 prot_P56761 [chloroplast] + 0.00342562 prot_P56779 [chloroplast] + 0.00150243 prot_P56781 [chloroplast] + 0.0025454 prot_P56782 [chloroplast] + 0.00239724 prot_P56790 [chloroplast] + 0.00163125 prot_P60129 [chloroplast] + 0.00139477 prot_P61839 [chloroplast] + 0.00161446 prot_P62095 [chloroplast] + 0.00152104 prot_P62100 [chloroplast] + 0.00138054 prot_P62109 [chloroplast] + 0.00172321 prot_P62113 [chloroplast] -> O2, oxygen [chloroplast] + 4 H+, proton [thylakoidLumen] + 2 Plastoquinol-9 [chloroplast]
   Genes: ATTanz_1_CG10040 and ATTanz_1_CG10540 and ATTanz_1_CG11040 and ATTanz_1_CG11350 and ATTanz_1_1G15490 and ATTanz_1_1G42390 and ATTanz_1_1G59910 and ATTanz_1_1G70640 and ATTanz_1_2G14190 and ATTanz_1_2G29960 and ATTanz_1_3G30260 and ATTanz_1_3G46540 and ATTanz_1_4G28350 and AtCg00070 and AtCg00080 and AtCg00220 and AtCg00270 and AtCg00300 and AtCg00550 and AtCg00560 and AtCg00570 and AtCg00580 and AtCg00690 and AtCg00700
   KEGG R09503; MetaNetX MNXR112923

3654. photosystem II, EC 1.10.3.9
   2 H2O, water [chloroplast] + 4 H+, proton [chloroplast] + 4 Photon [chloroplast] + 2 Plastoquinone-9 [chloroplast] + 0.00847227 prot_G00024 [chloroplast] + 0.00585607 prot_G00137 [chloroplast] + 0.00852701 prot_G00232 [chloroplast] + 0.0043989 prot_G00284 [chloroplast] + 0.00411388 prot_G00503 [chloroplast] + 0.00354605 prot_G00579 [chloroplast] + 0.0105973 prot_G00800 [chloroplast] + 0.00334461 prot_G00816 [chloroplast] + 0.00721216 prot_G01079 [chloroplast] + 0.0170967 prot_G01601 [chloroplast] + 0.0266649 prot_G01698 [chloroplast] + 0.0118793 prot_G01726 [chloroplast] + 0.0033811 prot_G01765 [chloroplast] + 0.0144323 prot_P56761 [chloroplast] + 0.00342562 prot_P56779 [chloroplast] + 0.00150243 prot_P56781 [chloroplast] + 0.0025454 prot_P56782 [chloroplast] + 0.00239724 prot_P56790 [chloroplast] + 0.00163125 prot_P60129 [chloroplast] + 0.00139477 prot_P61839 [chloroplast] + 0.00161446 prot_P62095 [chloroplast] + 0.00152104 prot_P62100 [chloroplast] + 0.00138054 prot_P62109 [chloroplast] + 0.00172321 prot_P62113 [chloroplast] -> O2, oxygen [chloroplast] + 4 H+, proton [thylakoidLumen] + 2 Plastoquinol-9 [chloroplast]
   Genes: ATTanz_1_CG10040 and ATTanz_1_CG10540 and ATTanz_1_CG11030 and ATTanz_1_CG11360 and ATTanz_1_1G15490 and ATTanz_1_1G42390 and ATTanz_1_1G59910 and ATTanz_1_1G70640 and ATTanz_1_2G14190 and ATTanz_1_2G29960 and ATTanz_1_3G30260 and ATTanz_1_3G46540 and ATTanz_1_4G28350 and AtCg00070 and AtCg00080 and AtCg00220 and AtCg00270 and AtCg00300 and AtCg00550 and AtCg00560 and AtCg00570 and AtCg00580 and AtCg00690 and AtCg00700
   KEGG R09503; MetaNetX MNXR112923

3655. photosystem II, EC 1.10.3.9
   2 H2O, water [chloroplast] + 4 H+, proton [chloroplast] + 4 Photon [chloroplast] + 2 Plastoquinone-9 [chloroplast] + 0.00847227 prot_G00024 [chloroplast] + 0.00585607 prot_G00137 [chloroplast] + 0.00852701 prot_G00232 [chloroplast] + 0.0043989 prot_G00284 [chloroplast] + 0.00411388 prot_G00503 [chloroplast] + 0.00354605 prot_G00579 [chloroplast] + 0.0105973 prot_G00800 [chloroplast] + 0.00334461 prot_G00816 [chloroplast] + 0.00721216 prot_G01079 [chloroplast] + 0.0033811 prot_G01568 [chloroplast] + 0.0266649 prot_G01698 [chloroplast] + 0.0118793 prot_G01726 [chloroplast] + 0.0170967 prot_G01731 [chloroplast] + 0.0144323 prot_P56761 [chloroplast] + 0.00342562 prot_P56779 [chloroplast] + 0.00150243 prot_P56781 [chloroplast] + 0.0025454 prot_P56782 [chloroplast] + 0.00239724 prot_P56790 [chloroplast] + 0.00163125 prot_P60129 [chloroplast] + 0.00139477 prot_P61839 [chloroplast] + 0.00161446 prot_P62095 [chloroplast] + 0.00152104 prot_P62100 [chloroplast] + 0.00138054 prot_P62109 [chloroplast] + 0.00172321 prot_P62113 [chloroplast] -> O2, oxygen [chloroplast] + 4 H+, proton [thylakoidLumen] + 2 Plastoquinol-9 [chloroplast]
   Genes: ATTanz_1_CG10040 and ATTanz_1_CG10540 and ATTanz_1_CG10940 and ATTanz_1_CG11450 and ATTanz_1_1G15490 and ATTanz_1_1G42390 and ATTanz_1_1G59910 and ATTanz_1_1G70640 and ATTanz_1_2G14190 and ATTanz_1_2G29960 and ATTanz_1_3G30260 and ATTanz_1_3G46540 and ATTanz_1_4G28350 and AtCg00070 and AtCg00080 and AtCg00220 and AtCg00270 and AtCg00300 and AtCg00550 and AtCg00560 and AtCg00570 and AtCg00580 and AtCg00690 and AtCg00700
   KEGG R09503; MetaNetX MNXR112923

3656. photosystem II, EC 1.10.3.9
   2 H2O, water [chloroplast] + 4 H+, proton [chloroplast] + 4 Photon [chloroplast] + 2 Plastoquinone-9 [chloroplast] + 0.00847227 prot_G00024 [chloroplast] + 0.00585607 prot_G00137 [chloroplast] + 0.00852701 prot_G00232 [chloroplast] + 0.0043989 prot_G00284 [chloroplast] + 0.00411388 prot_G00503 [chloroplast] + 0.00354605 prot_G00579 [chloroplast] + 0.0105973 prot_G00800 [chloroplast] + 0.00334461 prot_G00816 [chloroplast] + 0.00721216 prot_G01079 [chloroplast] + 0.0170967 prot_G01639 [chloroplast] + 0.0266649 prot_G01698 [chloroplast] + 0.0033811 prot_G01722 [chloroplast] + 0.0118793 prot_G01726 [chloroplast] + 0.0144323 prot_P56761 [chloroplast] + 0.00342562 prot_P56779 [chloroplast] + 0.00150243 prot_P56781 [chloroplast] + 0.0025454 prot_P56782 [chloroplast] + 0.00239724 prot_P56790 [chloroplast] + 0.00163125 prot_P60129 [chloroplast] + 0.00139477 prot_P61839 [chloroplast] + 0.00161446 prot_P62095 [chloroplast] + 0.00152104 prot_P62100 [chloroplast] + 0.00138054 prot_P62109 [chloroplast] + 0.00172321 prot_P62113 [chloroplast] -> O2, oxygen [chloroplast] + 4 H+, proton [thylakoidLumen] + 2 Plastoquinol-9 [chloroplast]
   Genes: ATTanz_1_CG10040 and ATTanz_1_CG10540 and ATTanz_1_CG10930 and ATTanz_1_CG11460 and ATTanz_1_1G15490 and ATTanz_1_1G42390 and ATTanz_1_1G59910 and ATTanz_1_1G70640 and ATTanz_1_2G14190 and ATTanz_1_2G29960 and ATTanz_1_3G30260 and ATTanz_1_3G46540 and ATTanz_1_4G28350 and AtCg00070 and AtCg00080 and AtCg00220 and AtCg00270 and AtCg00300 and AtCg00550 and AtCg00560 and AtCg00570 and AtCg00580 and AtCg00690 and AtCg00700
   KEGG R09503; MetaNetX MNXR112923

3657. photosystem II, EC 1.10.3.9
   2 H2O, water [chloroplast] + 4 H+, proton [chloroplast] + 4 Photon [chloroplast] + 2 Plastoquinone-9 [chloroplast] + 0.00847227 prot_G00024 [chloroplast] + 0.00585607 prot_G00137 [chloroplast] + 0.00852701 prot_G00232 [chloroplast] + 0.0043989 prot_G00284 [chloroplast] + 0.00411388 prot_G00503 [chloroplast] + 0.00354605 prot_G00579 [chloroplast] + 0.00334461 prot_G00816 [chloroplast] + 0.00721216 prot_G01079 [chloroplast] + 0.0106338 prot_G01365 [chloroplast] + 0.0118793 prot_G01589 [chloroplast] + 0.0033811 prot_G01664 [chloroplast] + 0.0266649 prot_G01696 [chloroplast] + 0.0167511 prot_G01767 [chloroplast] + 0.0144323 prot_P56761 [chloroplast] + 0.00342562 prot_P56779 [chloroplast] + 0.00150243 prot_P56781 [chloroplast] + 0.0025454 prot_P56782 [chloroplast] + 0.00239724 prot_P56790 [chloroplast] + 0.00163125 prot_P60129 [chloroplast] + 0.00139477 prot_P61839 [chloroplast] + 0.00161446 prot_P62095 [chloroplast] + 0.00152104 prot_P62100 [chloroplast] + 0.00138054 prot_P62109 [chloroplast] + 0.00172321 prot_P62113 [chloroplast] -> O2, oxygen [chloroplast] + 4 H+, proton [thylakoidLumen] + 2 Plastoquinol-9 [chloroplast]
   Genes: ATTanz_1_CG10300 and ATTanz_1_CG10590 and ATTanz_1_CG11260 and ATTanz_1_CG11350 and ATTanz_1_1G15490 and ATTanz_1_1G42390 and ATTanz_1_1G59910 and ATTanz_1_1G70640 and ATTanz_1_2G14190 and ATTanz_1_2G29960 and ATTanz_1_3G30260 and ATTanz_1_4G28350 and ATTanz_1_5G66040 and AtCg00070 and AtCg00080 and AtCg00220 and AtCg00270 and AtCg00300 and AtCg00550 and AtCg00560 and AtCg00570 and AtCg00580 and AtCg00690 and AtCg00700
   KEGG R09503; MetaNetX MNXR112923

3658. photosystem II, EC 1.10.3.9
   2 H2O, water [chloroplast] + 4 H+, proton [chloroplast] + 4 Photon [chloroplast] + 2 Plastoquinone-9 [chloroplast] + 0.00847227 prot_G00024 [chloroplast] + 0.00585607 prot_G00137 [chloroplast] + 0.00852701 prot_G00232 [chloroplast] + 0.0043989 prot_G00284 [chloroplast] + 0.00411388 prot_G00503 [chloroplast] + 0.00354605 prot_G00579 [chloroplast] + 0.0105973 prot_G00800 [chloroplast] + 0.00334461 prot_G00816 [chloroplast] + 0.00721216 prot_G01079 [chloroplast] + 0.0170967 prot_G01639 [chloroplast] + 0.0033811 prot_G01684 [chloroplast] + 0.0118793 prot_G01726 [chloroplast] + 0.014829 prot_G01779 [chloroplast] + 0.0144323 prot_P56761 [chloroplast] + 0.00342562 prot_P56779 [chloroplast] + 0.00150243 prot_P56781 [chloroplast] + 0.0025454 prot_P56782 [chloroplast] + 0.00239724 prot_P56790 [chloroplast] + 0.00163125 prot_P60129 [chloroplast] + 0.00139477 prot_P61839 [chloroplast] + 0.00161446 prot_P62095 [chloroplast] + 0.00152104 prot_P62100 [chloroplast] + 0.00138054 prot_P62109 [chloroplast] + 0.00172321 prot_P62113 [chloroplast] -> O2, oxygen [chloroplast] + 4 H+, proton [thylakoidLumen] + 2 Plastoquinol-9 [chloroplast]
   Genes: ATTanz_1_CG10040 and ATTanz_1_CG10430 and ATTanz_1_CG10930 and ATTanz_1_CG11570 and ATTanz_1_1G15490 and ATTanz_1_1G42390 and ATTanz_1_1G59910 and ATTanz_1_1G70640 and ATTanz_1_2G14190 and ATTanz_1_2G29960 and ATTanz_1_3G30260 and ATTanz_1_3G46540 and ATTanz_1_4G28350 and AtCg00070 and AtCg00080 and AtCg00220 and AtCg00270 and AtCg00300 and AtCg00550 and AtCg00560 and AtCg00570 and AtCg00580 and AtCg00690 and AtCg00700
   KEGG R09503; MetaNetX MNXR112923

3659. photosystem II, EC 1.10.3.9
   2 H2O, water [chloroplast] + 4 H+, proton [chloroplast] + 4 Photon [chloroplast] + 2 Plastoquinone-9 [chloroplast] + 0.00847227 prot_G00024 [chloroplast] + 0.00585607 prot_G00137 [chloroplast] + 0.00852701 prot_G00232 [chloroplast] + 0.0043989 prot_G00284 [chloroplast] + 0.00411388 prot_G00503 [chloroplast] + 0.00354605 prot_G00579 [chloroplast] + 0.0105973 prot_G00800 [chloroplast] + 0.00334461 prot_G00816 [chloroplast] + 0.00721216 prot_G01079 [chloroplast] + 0.0118793 prot_G01589 [chloroplast] + 0.0170967 prot_G01601 [chloroplast] + 0.0033811 prot_G01636 [chloroplast] + 0.0266649 prot_G01696 [chloroplast] + 0.0144323 prot_P56761 [chloroplast] + 0.00342562 prot_P56779 [chloroplast] + 0.00150243 prot_P56781 [chloroplast] + 0.0025454 prot_P56782 [chloroplast] + 0.00239724 prot_P56790 [chloroplast] + 0.00163125 prot_P60129 [chloroplast] + 0.00139477 prot_P61839 [chloroplast] + 0.00161446 prot_P62095 [chloroplast] + 0.00152104 prot_P62100 [chloroplast] + 0.00138054 prot_P62109 [chloroplast] + 0.00172321 prot_P62113 [chloroplast] -> O2, oxygen [chloroplast] + 4 H+, proton [thylakoidLumen] + 2 Plastoquinol-9 [chloroplast]
   Genes: ATTanz_1_CG10300 and ATTanz_1_CG10590 and ATTanz_1_CG11030 and ATTanz_1_CG11040 and ATTanz_1_1G15490 and ATTanz_1_1G42390 and ATTanz_1_1G59910 and ATTanz_1_1G70640 and ATTanz_1_2G14190 and ATTanz_1_2G29960 and ATTanz_1_3G30260 and ATTanz_1_3G46540 and ATTanz_1_4G28350 and AtCg00070 and AtCg00080 and AtCg00220 and AtCg00270 and AtCg00300 and AtCg00550 and AtCg00560 and AtCg00570 and AtCg00580 and AtCg00690 and AtCg00700
   KEGG R09503; MetaNetX MNXR112923

3660. photosystem II, EC 1.10.3.9
   2 H2O, water [chloroplast] + 4 H+, proton [chloroplast] + 4 Photon [chloroplast] + 2 Plastoquinone-9 [chloroplast] + 0.00847227 prot_G00024 [chloroplast] + 0.00585607 prot_G00137 [chloroplast] + 0.00852701 prot_G00232 [chloroplast] + 0.0043989 prot_G00284 [chloroplast] + 0.00411388 prot_G00503 [chloroplast] + 0.00354605 prot_G00579 [chloroplast] + 0.0105973 prot_G00800 [chloroplast] + 0.00334461 prot_G00816 [chloroplast] + 0.00721216 prot_G01079 [chloroplast] + 0.0118793 prot_G01575 [chloroplast] + 0.0266649 prot_G01698 [chloroplast] + 0.0170967 prot_G01717 [chloroplast] + 0.0033811 prot_G01740 [chloroplast] + 0.0144323 prot_P56761 [chloroplast] + 0.00342562 prot_P56779 [chloroplast] + 0.00150243 prot_P56781 [chloroplast] + 0.0025454 prot_P56782 [chloroplast] + 0.00239724 prot_P56790 [chloroplast] + 0.00163125 prot_P60129 [chloroplast] + 0.00139477 prot_P61839 [chloroplast] + 0.00161446 prot_P62095 [chloroplast] + 0.00152104 prot_P62100 [chloroplast] + 0.00138054 prot_P62109 [chloroplast] + 0.00172321 prot_P62113 [chloroplast] -> O2, oxygen [chloroplast] + 4 H+, proton [thylakoidLumen] + 2 Plastoquinol-9 [chloroplast]
   Genes: ATTanz_1_CG10110 and ATTanz_1_CG10540 and ATTanz_1_CG11150 and ATTanz_1_CG11160 and ATTanz_1_1G15490 and ATTanz_1_1G42390 and ATTanz_1_1G59910 and ATTanz_1_1G70640 and ATTanz_1_2G14190 and ATTanz_1_2G29960 and ATTanz_1_3G30260 and ATTanz_1_3G46540 and ATTanz_1_4G28350 and AtCg00070 and AtCg00080 and AtCg00220 and AtCg00270 and AtCg00300 and AtCg00550 and AtCg00560 and AtCg00570 and AtCg00580 and AtCg00690 and AtCg00700
   KEGG R09503; MetaNetX MNXR112923

3661. photosystem II, EC 1.10.3.9
   2 H2O, water [chloroplast] + 4 H+, proton [chloroplast] + 4 Photon [chloroplast] + 2 Plastoquinone-9 [chloroplast] + 0.00847227 prot_G00024 [chloroplast] + 0.00585607 prot_G00137 [chloroplast] + 0.00852701 prot_G00232 [chloroplast] + 0.0043989 prot_G00284 [chloroplast] + 0.00411388 prot_G00503 [chloroplast] + 0.00354605 prot_G00579 [chloroplast] + 0.0105973 prot_G00800 [chloroplast] + 0.00334461 prot_G00816 [chloroplast] + 0.00721216 prot_G01079 [chloroplast] + 0.0033811 prot_G01636 [chloroplast] + 0.0118793 prot_G01726 [chloroplast] + 0.0170967 prot_G01731 [chloroplast] + 0.014829 prot_G01779 [chloroplast] + 0.0144323 prot_P56761 [chloroplast] + 0.00342562 prot_P56779 [chloroplast] + 0.00150243 prot_P56781 [chloroplast] + 0.0025454 prot_P56782 [chloroplast] + 0.00239724 prot_P56790 [chloroplast] + 0.00163125 prot_P60129 [chloroplast] + 0.00139477 prot_P61839 [chloroplast] + 0.00161446 prot_P62095 [chloroplast] + 0.00152104 prot_P62100 [chloroplast] + 0.00138054 prot_P62109 [chloroplast] + 0.00172321 prot_P62113 [chloroplast] -> O2, oxygen [chloroplast] + 4 H+, proton [thylakoidLumen] + 2 Plastoquinol-9 [chloroplast]
   Genes: ATTanz_1_CG10040 and ATTanz_1_CG10430 and ATTanz_1_CG11040 and ATTanz_1_CG11450 and ATTanz_1_1G15490 and ATTanz_1_1G42390 and ATTanz_1_1G59910 and ATTanz_1_1G70640 and ATTanz_1_2G14190 and ATTanz_1_2G29960 and ATTanz_1_3G30260 and ATTanz_1_3G46540 and ATTanz_1_4G28350 and AtCg00070 and AtCg00080 and AtCg00220 and AtCg00270 and AtCg00300 and AtCg00550 and AtCg00560 and AtCg00570 and AtCg00580 and AtCg00690 and AtCg00700
   KEGG R09503; MetaNetX MNXR112923

3662. photosystem II, EC 1.10.3.9
   2 H2O, water [chloroplast] + 4 H+, proton [chloroplast] + 4 Photon [chloroplast] + 2 Plastoquinone-9 [chloroplast] + 0.00847227 prot_G00024 [chloroplast] + 0.00585607 prot_G00137 [chloroplast] + 0.00852701 prot_G00232 [chloroplast] + 0.0043989 prot_G00284 [chloroplast] + 0.00411388 prot_G00503 [chloroplast] + 0.00354605 prot_G00579 [chloroplast] + 0.0105973 prot_G00800 [chloroplast] + 0.00334461 prot_G00816 [chloroplast] + 0.00721216 prot_G01079 [chloroplast] + 0.0170967 prot_G01601 [chloroplast] + 0.0033811 prot_G01722 [chloroplast] + 0.0118793 prot_G01726 [chloroplast] + 0.014829 prot_G01779 [chloroplast] + 0.0144323 prot_P56761 [chloroplast] + 0.00342562 prot_P56779 [chloroplast] + 0.00150243 prot_P56781 [chloroplast] + 0.0025454 prot_P56782 [chloroplast] + 0.00239724 prot_P56790 [chloroplast] + 0.00163125 prot_P60129 [chloroplast] + 0.00139477 prot_P61839 [chloroplast] + 0.00161446 prot_P62095 [chloroplast] + 0.00152104 prot_P62100 [chloroplast] + 0.00138054 prot_P62109 [chloroplast] + 0.00172321 prot_P62113 [chloroplast] -> O2, oxygen [chloroplast] + 4 H+, proton [thylakoidLumen] + 2 Plastoquinol-9 [chloroplast]
   Genes: ATTanz_1_CG10040 and ATTanz_1_CG10430 and ATTanz_1_CG11030 and ATTanz_1_CG11460 and ATTanz_1_1G15490 and ATTanz_1_1G42390 and ATTanz_1_1G59910 and ATTanz_1_1G70640 and ATTanz_1_2G14190 and ATTanz_1_2G29960 and ATTanz_1_3G30260 and ATTanz_1_3G46540 and ATTanz_1_4G28350 and AtCg00070 and AtCg00080 and AtCg00220 and AtCg00270 and AtCg00300 and AtCg00550 and AtCg00560 and AtCg00570 and AtCg00580 and AtCg00690 and AtCg00700
   KEGG R09503; MetaNetX MNXR112923

3663. photosystem II, EC 1.10.3.9
   2 H2O, water [chloroplast] + 4 H+, proton [chloroplast] + 4 Photon [chloroplast] + 2 Plastoquinone-9 [chloroplast] + 0.00847227 prot_G00024 [chloroplast] + 0.00585607 prot_G00137 [chloroplast] + 0.00852701 prot_G00232 [chloroplast] + 0.0043989 prot_G00284 [chloroplast] + 0.00411388 prot_G00503 [chloroplast] + 0.00354605 prot_G00579 [chloroplast] + 0.0105973 prot_G00800 [chloroplast] + 0.00334461 prot_G00816 [chloroplast] + 0.00721216 prot_G01079 [chloroplast] + 0.0033811 prot_G01568 [chloroplast] + 0.0106965 prot_G01588 [chloroplast] + 0.0266649 prot_G01619 [chloroplast] + 0.0170967 prot_G01717 [chloroplast] + 0.0144323 prot_P56761 [chloroplast] + 0.00342562 prot_P56779 [chloroplast] + 0.00150243 prot_P56781 [chloroplast] + 0.0025454 prot_P56782 [chloroplast] + 0.00239724 prot_P56790 [chloroplast] + 0.00163125 prot_P60129 [chloroplast] + 0.00139477 prot_P61839 [chloroplast] + 0.00161446 prot_P62095 [chloroplast] + 0.00152104 prot_P62100 [chloroplast] + 0.00138054 prot_P62109 [chloroplast] + 0.00172321 prot_P62113 [chloroplast] -> O2, oxygen [chloroplast] + 4 H+, proton [thylakoidLumen] + 2 Plastoquinol-9 [chloroplast]
   Genes: ATTanz_1_CG10360 and ATTanz_1_CG10500 and ATTanz_1_CG10940 and ATTanz_1_CG11150 and ATTanz_1_1G15490 and ATTanz_1_1G42390 and ATTanz_1_1G59910 and ATTanz_1_1G70640 and ATTanz_1_2G14190 and ATTanz_1_2G29960 and ATTanz_1_3G30260 and ATTanz_1_3G46540 and ATTanz_1_4G28350 and AtCg00070 and AtCg00080 and AtCg00220 and AtCg00270 and AtCg00300 and AtCg00550 and AtCg00560 and AtCg00570 and AtCg00580 and AtCg00690 and AtCg00700
   KEGG R09503; MetaNetX MNXR112923

3664. photosystem II, EC 1.10.3.9
   2 H2O, water [chloroplast] + 4 H+, proton [chloroplast] + 4 Photon [chloroplast] + 2 Plastoquinone-9 [chloroplast] + 0.00847227 prot_G00024 [chloroplast] + 0.00585607 prot_G00137 [chloroplast] + 0.00852701 prot_G00232 [chloroplast] + 0.0043989 prot_G00284 [chloroplast] + 0.00411388 prot_G00503 [chloroplast] + 0.00354605 prot_G00579 [chloroplast] + 0.0105973 prot_G00800 [chloroplast] + 0.00334461 prot_G00816 [chloroplast] + 0.00721216 prot_G01079 [chloroplast] + 0.0106965 prot_G01588 [chloroplast] + 0.0266649 prot_G01619 [chloroplast] + 0.0170967 prot_G01639 [chloroplast] + 0.0033811 prot_G01740 [chloroplast] + 0.0144323 prot_P56761 [chloroplast] + 0.00342562 prot_P56779 [chloroplast] + 0.00150243 prot_P56781 [chloroplast] + 0.0025454 prot_P56782 [chloroplast] + 0.00239724 prot_P56790 [chloroplast] + 0.00163125 prot_P60129 [chloroplast] + 0.00139477 prot_P61839 [chloroplast] + 0.00161446 prot_P62095 [chloroplast] + 0.00152104 prot_P62100 [chloroplast] + 0.00138054 prot_P62109 [chloroplast] + 0.00172321 prot_P62113 [chloroplast] -> O2, oxygen [chloroplast] + 4 H+, proton [thylakoidLumen] + 2 Plastoquinol-9 [chloroplast]
   Genes: ATTanz_1_CG10360 and ATTanz_1_CG10500 and ATTanz_1_CG10930 and ATTanz_1_CG11160 and ATTanz_1_1G15490 and ATTanz_1_1G42390 and ATTanz_1_1G59910 and ATTanz_1_1G70640 and ATTanz_1_2G14190 and ATTanz_1_2G29960 and ATTanz_1_3G30260 and ATTanz_1_3G46540 and ATTanz_1_4G28350 and AtCg00070 and AtCg00080 and AtCg00220 and AtCg00270 and AtCg00300 and AtCg00550 and AtCg00560 and AtCg00570 and AtCg00580 and AtCg00690 and AtCg00700
   KEGG R09503; MetaNetX MNXR112923

3665. photosystem II, EC 1.10.3.9
   2 H2O, water [chloroplast] + 4 H+, proton [chloroplast] + 4 Photon [chloroplast] + 2 Plastoquinone-9 [chloroplast] + 0.00847227 prot_G00024 [chloroplast] + 0.00585607 prot_G00137 [chloroplast] + 0.00852701 prot_G00232 [chloroplast] + 0.0043989 prot_G00284 [chloroplast] + 0.00411388 prot_G00503 [chloroplast] + 0.00354605 prot_G00579 [chloroplast] + 0.0105973 prot_G00800 [chloroplast] + 0.00334461 prot_G00816 [chloroplast] + 0.00721216 prot_G01079 [chloroplast] + 0.0162694 prot_G01576 [chloroplast] + 0.0106965 prot_G01588 [chloroplast] + 0.0266649 prot_G01619 [chloroplast] + 0.0033811 prot_G01765 [chloroplast] + 0.0144323 prot_P56761 [chloroplast] + 0.00342562 prot_P56779 [chloroplast] + 0.00150243 prot_P56781 [chloroplast] + 0.0025454 prot_P56782 [chloroplast] + 0.00239724 prot_P56790 [chloroplast] + 0.00163125 prot_P60129 [chloroplast] + 0.00139477 prot_P61839 [chloroplast] + 0.00161446 prot_P62095 [chloroplast] + 0.00152104 prot_P62100 [chloroplast] + 0.00138054 prot_P62109 [chloroplast] + 0.00172321 prot_P62113 [chloroplast] -> O2, oxygen [chloroplast] + 4 H+, proton [thylakoidLumen] + 2 Plastoquinol-9 [chloroplast]
   Genes: ATTanz_1_CG10360 and ATTanz_1_CG10500 and ATTanz_1_CG10730 and ATTanz_1_CG11360 and ATTanz_1_1G15490 and ATTanz_1_1G42390 and ATTanz_1_1G59910 and ATTanz_1_1G70640 and ATTanz_1_2G14190 and ATTanz_1_2G29960 and ATTanz_1_3G30260 and ATTanz_1_3G46540 and ATTanz_1_4G28350 and AtCg00070 and AtCg00080 and AtCg00220 and AtCg00270 and AtCg00300 and AtCg00550 and AtCg00560 and AtCg00570 and AtCg00580 and AtCg00690 and AtCg00700
   KEGG R09503; MetaNetX MNXR112923

3666. photosystem II, EC 1.10.3.9
   2 H2O, water [chloroplast] + 4 H+, proton [chloroplast] + 4 Photon [chloroplast] + 2 Plastoquinone-9 [chloroplast] + 0.00847227 prot_G00024 [chloroplast] + 0.00585607 prot_G00137 [chloroplast] + 0.00852701 prot_G00232 [chloroplast] + 0.0043989 prot_G00284 [chloroplast] + 0.00411388 prot_G00503 [chloroplast] + 0.00354605 prot_G00579 [chloroplast] + 0.0105973 prot_G00800 [chloroplast] + 0.00334461 prot_G00816 [chloroplast] + 0.00721216 prot_G01079 [chloroplast] + 0.0118793 prot_G01575 [chloroplast] + 0.0162694 prot_G01576 [chloroplast] + 0.0033811 prot_G01684 [chloroplast] + 0.0266649 prot_G01698 [chloroplast] + 0.0144323 prot_P56761 [chloroplast] + 0.00342562 prot_P56779 [chloroplast] + 0.00150243 prot_P56781 [chloroplast] + 0.0025454 prot_P56782 [chloroplast] + 0.00239724 prot_P56790 [chloroplast] + 0.00163125 prot_P60129 [chloroplast] + 0.00139477 prot_P61839 [chloroplast] + 0.00161446 prot_P62095 [chloroplast] + 0.00152104 prot_P62100 [chloroplast] + 0.00138054 prot_P62109 [chloroplast] + 0.00172321 prot_P62113 [chloroplast] -> O2, oxygen [chloroplast] + 4 H+, proton [thylakoidLumen] + 2 Plastoquinol-9 [chloroplast]
   Genes: ATTanz_1_CG10110 and ATTanz_1_CG10540 and ATTanz_1_CG10730 and ATTanz_1_CG11570 and ATTanz_1_1G15490 and ATTanz_1_1G42390 and ATTanz_1_1G59910 and ATTanz_1_1G70640 and ATTanz_1_2G14190 and ATTanz_1_2G29960 and ATTanz_1_3G30260 and ATTanz_1_3G46540 and ATTanz_1_4G28350 and AtCg00070 and AtCg00080 and AtCg00220 and AtCg00270 and AtCg00300 and AtCg00550 and AtCg00560 and AtCg00570 and AtCg00580 and AtCg00690 and AtCg00700
   KEGG R09503; MetaNetX MNXR112923

3667. photosystem II, EC 1.10.3.9
   2 H2O, water [chloroplast] + 4 H+, proton [chloroplast] + 4 Photon [chloroplast] + 2 Plastoquinone-9 [chloroplast] + 0.00847227 prot_G00024 [chloroplast] + 0.00585607 prot_G00137 [chloroplast] + 0.00852701 prot_G00232 [chloroplast] + 0.0043989 prot_G00284 [chloroplast] + 0.00411388 prot_G00503 [chloroplast] + 0.00354605 prot_G00579 [chloroplast] + 0.0105973 prot_G00800 [chloroplast] + 0.00334461 prot_G00816 [chloroplast] + 0.00721216 prot_G01079 [chloroplast] + 0.0118793 prot_G01575 [chloroplast] + 0.0170967 prot_G01673 [chloroplast] + 0.0033811 prot_G01740 [chloroplast] + 0.014829 prot_G01779 [chloroplast] + 0.0144323 prot_P56761 [chloroplast] + 0.00342562 prot_P56779 [chloroplast] + 0.00150243 prot_P56781 [chloroplast] + 0.0025454 prot_P56782 [chloroplast] + 0.00239724 prot_P56790 [chloroplast] + 0.00163125 prot_P60129 [chloroplast] + 0.00139477 prot_P61839 [chloroplast] + 0.00161446 prot_P62095 [chloroplast] + 0.00152104 prot_P62100 [chloroplast] + 0.00138054 prot_P62109 [chloroplast] + 0.00172321 prot_P62113 [chloroplast] -> O2, oxygen [chloroplast] + 4 H+, proton [thylakoidLumen] + 2 Plastoquinol-9 [chloroplast]
   Genes: ATTanz_1_CG10110 and ATTanz_1_CG10430 and ATTanz_1_CG11160 and ATTanz_1_CG11250 and ATTanz_1_1G15490 and ATTanz_1_1G42390 and ATTanz_1_1G59910 and ATTanz_1_1G70640 and ATTanz_1_2G14190 and ATTanz_1_2G29960 and ATTanz_1_3G30260 and ATTanz_1_3G46540 and ATTanz_1_4G28350 and AtCg00070 and AtCg00080 and AtCg00220 and AtCg00270 and AtCg00300 and AtCg00550 and AtCg00560 and AtCg00570 and AtCg00580 and AtCg00690 and AtCg00700
   KEGG R09503; MetaNetX MNXR112923

3668. photosystem II, EC 1.10.3.9
   2 H2O, water [chloroplast] + 4 H+, proton [chloroplast] + 4 Photon [chloroplast] + 2 Plastoquinone-9 [chloroplast] + 0.00847227 prot_G00024 [chloroplast] + 0.00585607 prot_G00137 [chloroplast] + 0.00852701 prot_G00232 [chloroplast] + 0.0043989 prot_G00284 [chloroplast] + 0.00411388 prot_G00503 [chloroplast] + 0.00354605 prot_G00579 [chloroplast] + 0.00334461 prot_G00816 [chloroplast] + 0.00721216 prot_G01079 [chloroplast] + 0.0106338 prot_G01365 [chloroplast] + 0.0266649 prot_G01619 [chloroplast] + 0.0033811 prot_G01684 [chloroplast] + 0.0170967 prot_G01717 [chloroplast] + 0.0118793 prot_G01761 [chloroplast] + 0.0144323 prot_P56761 [chloroplast] + 0.00342562 prot_P56779 [chloroplast] + 0.00150243 prot_P56781 [chloroplast] + 0.0025454 prot_P56782 [chloroplast] + 0.00239724 prot_P56790 [chloroplast] + 0.00163125 prot_P60129 [chloroplast] + 0.00139477 prot_P61839 [chloroplast] + 0.00161446 prot_P62095 [chloroplast] + 0.00152104 prot_P62100 [chloroplast] + 0.00138054 prot_P62109 [chloroplast] + 0.00172321 prot_P62113 [chloroplast] -> O2, oxygen [chloroplast] + 4 H+, proton [thylakoidLumen] + 2 Plastoquinol-9 [chloroplast]
   Genes: ATTanz_1_CG10500 and ATTanz_1_CG11150 and ATTanz_1_CG11570 and ATTanz_1_CG12230 and ATTanz_1_1G15490 and ATTanz_1_1G42390 and ATTanz_1_1G59910 and ATTanz_1_1G70640 and ATTanz_1_2G14190 and ATTanz_1_2G29960 and ATTanz_1_3G30260 and ATTanz_1_4G28350 and ATTanz_1_5G66040 and AtCg00070 and AtCg00080 and AtCg00220 and AtCg00270 and AtCg00300 and AtCg00550 and AtCg00560 and AtCg00570 and AtCg00580 and AtCg00690 and AtCg00700
   KEGG R09503; MetaNetX MNXR112923

3669. photosystem II, EC 1.10.3.9
   2 H2O, water [chloroplast] + 4 H+, proton [chloroplast] + 4 Photon [chloroplast] + 2 Plastoquinone-9 [chloroplast] + 0.00847227 prot_G00024 [chloroplast] + 0.00585607 prot_G00137 [chloroplast] + 0.00852701 prot_G00232 [chloroplast] + 0.0043989 prot_G00284 [chloroplast] + 0.00411388 prot_G00503 [chloroplast] + 0.00354605 prot_G00579 [chloroplast] + 0.00334461 prot_G00816 [chloroplast] + 0.00721216 prot_G01079 [chloroplast] + 0.0106338 prot_G01365 [chloroplast] + 0.0118793 prot_G01589 [chloroplast] + 0.0170967 prot_G01673 [chloroplast] + 0.0266649 prot_G01696 [chloroplast] + 0.0033811 prot_G01765 [chloroplast] + 0.0144323 prot_P56761 [chloroplast] + 0.00342562 prot_P56779 [chloroplast] + 0.00150243 prot_P56781 [chloroplast] + 0.0025454 prot_P56782 [chloroplast] + 0.00239724 prot_P56790 [chloroplast] + 0.00163125 prot_P60129 [chloroplast] + 0.00139477 prot_P61839 [chloroplast] + 0.00161446 prot_P62095 [chloroplast] + 0.00152104 prot_P62100 [chloroplast] + 0.00138054 prot_P62109 [chloroplast] + 0.00172321 prot_P62113 [chloroplast] -> O2, oxygen [chloroplast] + 4 H+, proton [thylakoidLumen] + 2 Plastoquinol-9 [chloroplast]
   Genes: ATTanz_1_CG10300 and ATTanz_1_CG10590 and ATTanz_1_CG11250 and ATTanz_1_CG11360 and ATTanz_1_1G15490 and ATTanz_1_1G42390 and ATTanz_1_1G59910 and ATTanz_1_1G70640 and ATTanz_1_2G14190 and ATTanz_1_2G29960 and ATTanz_1_3G30260 and ATTanz_1_4G28350 and ATTanz_1_5G66040 and AtCg00070 and AtCg00080 and AtCg00220 and AtCg00270 and AtCg00300 and AtCg00550 and AtCg00560 and AtCg00570 and AtCg00580 and AtCg00690 and AtCg00700
   KEGG R09503; MetaNetX MNXR112923

3670. photosystem II, EC 1.10.3.9
   2 H2O, water [chloroplast] + 4 H+, proton [chloroplast] + 4 Photon [chloroplast] + 2 Plastoquinone-9 [chloroplast] + 0.00847227 prot_G00024 [chloroplast] + 0.00585607 prot_G00137 [chloroplast] + 0.00852701 prot_G00232 [chloroplast] + 0.0043989 prot_G00284 [chloroplast] + 0.00411388 prot_G00503 [chloroplast] + 0.00354605 prot_G00579 [chloroplast] + 0.0105973 prot_G00800 [chloroplast] + 0.00334461 prot_G00816 [chloroplast] + 0.00721216 prot_G01079 [chloroplast] + 0.0118793 prot_G01575 [chloroplast] + 0.0033811 prot_G01664 [chloroplast] + 0.0170967 prot_G01717 [chloroplast] + 0.014829 prot_G01779 [chloroplast] + 0.0144323 prot_P56761 [chloroplast] + 0.00342562 prot_P56779 [chloroplast] + 0.00150243 prot_P56781 [chloroplast] + 0.0025454 prot_P56782 [chloroplast] + 0.00239724 prot_P56790 [chloroplast] + 0.00163125 prot_P60129 [chloroplast] + 0.00139477 prot_P61839 [chloroplast] + 0.00161446 prot_P62095 [chloroplast] + 0.00152104 prot_P62100 [chloroplast] + 0.00138054 prot_P62109 [chloroplast] + 0.00172321 prot_P62113 [chloroplast] -> O2, oxygen [chloroplast] + 4 H+, proton [thylakoidLumen] + 2 Plastoquinol-9 [chloroplast]
   Genes: ATTanz_1_CG10110 and ATTanz_1_CG10430 and ATTanz_1_CG11150 and ATTanz_1_CG11260 and ATTanz_1_1G15490 and ATTanz_1_1G42390 and ATTanz_1_1G59910 and ATTanz_1_1G70640 and ATTanz_1_2G14190 and ATTanz_1_2G29960 and ATTanz_1_3G30260 and ATTanz_1_3G46540 and ATTanz_1_4G28350 and AtCg00070 and AtCg00080 and AtCg00220 and AtCg00270 and AtCg00300 and AtCg00550 and AtCg00560 and AtCg00570 and AtCg00580 and AtCg00690 and AtCg00700
   KEGG R09503; MetaNetX MNXR112923

3671. photosystem II, EC 1.10.3.9
   2 H2O, water [chloroplast] + 4 H+, proton [chloroplast] + 4 Photon [chloroplast] + 2 Plastoquinone-9 [chloroplast] + 0.00847227 prot_G00024 [chloroplast] + 0.00585607 prot_G00137 [chloroplast] + 0.00852701 prot_G00232 [chloroplast] + 0.0043989 prot_G00284 [chloroplast] + 0.00411388 prot_G00503 [chloroplast] + 0.00354605 prot_G00579 [chloroplast] + 0.0105973 prot_G00800 [chloroplast] + 0.00334461 prot_G00816 [chloroplast] + 0.00721216 prot_G01079 [chloroplast] + 0.0266649 prot_G01619 [chloroplast] + 0.0170967 prot_G01673 [chloroplast] + 0.0118793 prot_G01726 [chloroplast] + 0.0033811 prot_G01740 [chloroplast] + 0.0144323 prot_P56761 [chloroplast] + 0.00342562 prot_P56779 [chloroplast] + 0.00150243 prot_P56781 [chloroplast] + 0.0025454 prot_P56782 [chloroplast] + 0.00239724 prot_P56790 [chloroplast] + 0.00163125 prot_P60129 [chloroplast] + 0.00139477 prot_P61839 [chloroplast] + 0.00161446 prot_P62095 [chloroplast] + 0.00152104 prot_P62100 [chloroplast] + 0.00138054 prot_P62109 [chloroplast] + 0.00172321 prot_P62113 [chloroplast] -> O2, oxygen [chloroplast] + 4 H+, proton [thylakoidLumen] + 2 Plastoquinol-9 [chloroplast]
   Genes: ATTanz_1_CG10040 and ATTanz_1_CG10500 and ATTanz_1_CG11160 and ATTanz_1_CG11250 and ATTanz_1_1G15490 and ATTanz_1_1G42390 and ATTanz_1_1G59910 and ATTanz_1_1G70640 and ATTanz_1_2G14190 and ATTanz_1_2G29960 and ATTanz_1_3G30260 and ATTanz_1_3G46540 and ATTanz_1_4G28350 and AtCg00070 and AtCg00080 and AtCg00220 and AtCg00270 and AtCg00300 and AtCg00550 and AtCg00560 and AtCg00570 and AtCg00580 and AtCg00690 and AtCg00700
   KEGG R09503; MetaNetX MNXR112923

3672. photosystem II, EC 1.10.3.9
   2 H2O, water [chloroplast] + 4 H+, proton [chloroplast] + 4 Photon [chloroplast] + 2 Plastoquinone-9 [chloroplast] + 0.00847227 prot_G00024 [chloroplast] + 0.00585607 prot_G00137 [chloroplast] + 0.00852701 prot_G00232 [chloroplast] + 0.0043989 prot_G00284 [chloroplast] + 0.00411388 prot_G00503 [chloroplast] + 0.00354605 prot_G00579 [chloroplast] + 0.0105973 prot_G00800 [chloroplast] + 0.00334461 prot_G00816 [chloroplast] + 0.00721216 prot_G01079 [chloroplast] + 0.0266649 prot_G01619 [chloroplast] + 0.0033811 prot_G01664 [chloroplast] + 0.0170967 prot_G01717 [chloroplast] + 0.0118793 prot_G01726 [chloroplast] + 0.0144323 prot_P56761 [chloroplast] + 0.00342562 prot_P56779 [chloroplast] + 0.00150243 prot_P56781 [chloroplast] + 0.0025454 prot_P56782 [chloroplast] + 0.00239724 prot_P56790 [chloroplast] + 0.00163125 prot_P60129 [chloroplast] + 0.00139477 prot_P61839 [chloroplast] + 0.00161446 prot_P62095 [chloroplast] + 0.00152104 prot_P62100 [chloroplast] + 0.00138054 prot_P62109 [chloroplast] + 0.00172321 prot_P62113 [chloroplast] -> O2, oxygen [chloroplast] + 4 H+, proton [thylakoidLumen] + 2 Plastoquinol-9 [chloroplast]
   Genes: ATTanz_1_CG10040 and ATTanz_1_CG10500 and ATTanz_1_CG11150 and ATTanz_1_CG11260 and ATTanz_1_1G15490 and ATTanz_1_1G42390 and ATTanz_1_1G59910 and ATTanz_1_1G70640 and ATTanz_1_2G14190 and ATTanz_1_2G29960 and ATTanz_1_3G30260 and ATTanz_1_3G46540 and ATTanz_1_4G28350 and AtCg00070 and AtCg00080 and AtCg00220 and AtCg00270 and AtCg00300 and AtCg00550 and AtCg00560 and AtCg00570 and AtCg00580 and AtCg00690 and AtCg00700
   KEGG R09503; MetaNetX MNXR112923

3673. photosystem II, EC 1.10.3.9
   2 H2O, water [chloroplast] + 4 H+, proton [chloroplast] + 4 Photon [chloroplast] + 2 Plastoquinone-9 [chloroplast] + 0.00847227 prot_G00024 [chloroplast] + 0.00585607 prot_G00137 [chloroplast] + 0.00852701 prot_G00232 [chloroplast] + 0.0043989 prot_G00284 [chloroplast] + 0.00411388 prot_G00503 [chloroplast] + 0.00354605 prot_G00579 [chloroplast] + 0.0105973 prot_G00800 [chloroplast] + 0.00334461 prot_G00816 [chloroplast] + 0.00721216 prot_G01079 [chloroplast] + 0.0162694 prot_G01576 [chloroplast] + 0.0106965 prot_G01588 [chloroplast] + 0.0033811 prot_G01664 [chloroplast] + 0.0266649 prot_G01696 [chloroplast] + 0.0144323 prot_P56761 [chloroplast] + 0.00342562 prot_P56779 [chloroplast] + 0.00150243 prot_P56781 [chloroplast] + 0.0025454 prot_P56782 [chloroplast] + 0.00239724 prot_P56790 [chloroplast] + 0.00163125 prot_P60129 [chloroplast] + 0.00139477 prot_P61839 [chloroplast] + 0.00161446 prot_P62095 [chloroplast] + 0.00152104 prot_P62100 [chloroplast] + 0.00138054 prot_P62109 [chloroplast] + 0.00172321 prot_P62113 [chloroplast] -> O2, oxygen [chloroplast] + 4 H+, proton [thylakoidLumen] + 2 Plastoquinol-9 [chloroplast]
   Genes: ATTanz_1_CG10360 and ATTanz_1_CG10590 and ATTanz_1_CG10730 and ATTanz_1_CG11260 and ATTanz_1_1G15490 and ATTanz_1_1G42390 and ATTanz_1_1G59910 and ATTanz_1_1G70640 and ATTanz_1_2G14190 and ATTanz_1_2G29960 and ATTanz_1_3G30260 and ATTanz_1_3G46540 and ATTanz_1_4G28350 and AtCg00070 and AtCg00080 and AtCg00220 and AtCg00270 and AtCg00300 and AtCg00550 and AtCg00560 and AtCg00570 and AtCg00580 and AtCg00690 and AtCg00700
   KEGG R09503; MetaNetX MNXR112923

3674. photosystem II, EC 1.10.3.9
   2 H2O, water [chloroplast] + 4 H+, proton [chloroplast] + 4 Photon [chloroplast] + 2 Plastoquinone-9 [chloroplast] + 0.00847227 prot_G00024 [chloroplast] + 0.00585607 prot_G00137 [chloroplast] + 0.00852701 prot_G00232 [chloroplast] + 0.0043989 prot_G00284 [chloroplast] + 0.00411388 prot_G00503 [chloroplast] + 0.00354605 prot_G00579 [chloroplast] + 0.0105973 prot_G00800 [chloroplast] + 0.00334461 prot_G00816 [chloroplast] + 0.00721216 prot_G01079 [chloroplast] + 0.0118793 prot_G01575 [chloroplast] + 0.0033811 prot_G01636 [chloroplast] + 0.0170967 prot_G01673 [chloroplast] + 0.0266649 prot_G01698 [chloroplast] + 0.0144323 prot_P56761 [chloroplast] + 0.00342562 prot_P56779 [chloroplast] + 0.00150243 prot_P56781 [chloroplast] + 0.0025454 prot_P56782 [chloroplast] + 0.00239724 prot_P56790 [chloroplast] + 0.00163125 prot_P60129 [chloroplast] + 0.00139477 prot_P61839 [chloroplast] + 0.00161446 prot_P62095 [chloroplast] + 0.00152104 prot_P62100 [chloroplast] + 0.00138054 prot_P62109 [chloroplast] + 0.00172321 prot_P62113 [chloroplast] -> O2, oxygen [chloroplast] + 4 H+, proton [thylakoidLumen] + 2 Plastoquinol-9 [chloroplast]
   Genes: ATTanz_1_CG10110 and ATTanz_1_CG10540 and ATTanz_1_CG11040 and ATTanz_1_CG11250 and ATTanz_1_1G15490 and ATTanz_1_1G42390 and ATTanz_1_1G59910 and ATTanz_1_1G70640 and ATTanz_1_2G14190 and ATTanz_1_2G29960 and ATTanz_1_3G30260 and ATTanz_1_3G46540 and ATTanz_1_4G28350 and AtCg00070 and AtCg00080 and AtCg00220 and AtCg00270 and AtCg00300 and AtCg00550 and AtCg00560 and AtCg00570 and AtCg00580 and AtCg00690 and AtCg00700
   KEGG R09503; MetaNetX MNXR112923

Subsystem: Lightreactions